Tropane, piperidine and pyridine alkaloid biosynthesis in Bacillus thuringiensis HD-771
Subsystem of Path2Models BMID000000142203, a genome-scale metabolic model of Bacillus thuringiensis HD-771. It holds 2 reactions and 3 genes.
The model assigns no subsystems; reactions are grouped by the KEGG pathway of their KEGG reaction, so a group may be only a fragment of its pathway. Arrows are two-way because the pipeline did not curate directions.

1. L-Phenylalanine:2-oxoglutarate aminotransferase, EC 2.6.1.1, 2.6.1.24, 2.6.1.42, 2.6.1.5, 2.6.1.57, 2.6.1.58, 2.6.1.60, 2.6.1.7, 2.6.1.9
   2-oxoglutarate + L-phenylalanine <-> keto-phenylpyruvate + L-glutamate  (intracellular)
   Genes: BTG_04630 or BTG_13150 or BTG_13015

2. L-phenylalanine:pyruvate aminotransferase, EC 2.6.1.58
   pyruvate + L-phenylalanine <-> keto-phenylpyruvate + L-alanine zwitterion  (intracellular)
   Genes: BTG_04630 or BTG_13015 or BTG_13150